AGORA2 Escherichia coli KTE120: Vitamin B6 metabolism
Organism: Escherichia coli KTE120
15 reactions and 24 genes.

1. Erythrose 4-phosphate dehydrogenase (E4PD), EC 1.2.1.72
   D-Erythrose 4-phosphate + H2O + NAD+ ⇌ 4-Phospho-D-erythronate + 2 H+ + NADH  (cytosol)
   Genes: (WII_RS06905 or WII_RS04840 or WII_RS06910 or WII_RS06900) or (WP_000218480.1 or WII_RS22460)

2. Erythronate 4-phosphate (4per) dehydrogenase (PERD), EC 1.1.1.290
   4-Phospho-D-erythronate + NAD+ ⇌ H+ + NADH + 2-Oxo-3-hydroxy-4-phosphobutanoate  (cytosol)
   Genes: 1169379.3.2668_3.peg

3. O-Phospho-4-hydroxy-L-threonine:2-oxoglutarate aminotransferase (OHPBAT), EC 2.6.1.52
   L-glutamate + 2-Oxo-3-hydroxy-4-phosphobutanoate ⇌ 2-Oxoglutarate + O-Phospho-4-hydroxy-L-threonine  (cytosol)
   Genes: 1169379.3.1040.peg

4. 4-Hydroxy-L-threonine synthase (4HTHRS), EC 4.2.3.1
   H2O + O-Phospho-4-hydroxy-L-threonine → 4-Hydroxy-L-threonine + phosphate  (cytosol)
   Genes: WII_RS12865 or WP_000781063.1

5. NAD-dependent threonine 4-phosphate dehydrogenase (PHTHRDH), EC 1.1.1.262
   NAD+ + O-Phospho-4-hydroxy-L-threonine ⇌ 2-Amino-3-oxo-4-phosphonooxybutyrate + H+ + NADH  (cytosol)
   Genes: 1169379.3.80_6.peg

6. 4-hydroxythreonine-4-phosphate dehydrogenase (AMOPBHL), EC 1.1.1.262
   2-Amino-3-oxo-4-phosphonooxybutyrate + H+ → 3-Amino-2-oxopropyl phosphate + CO2  (cytosol)
   Genes: WII_RS12625 or WP_000241277.1

7. pyridoxine 5-phosphate synthase (PDX5PSYN), EC 2.6.99.2
   3-Amino-2-oxopropyl phosphate + 1-deoxy-D-xylulose 5-phosphate → 2 H2O + H+ + Pyridoxine 5-phosphate + phosphate  (cytosol)
   Genes: 1169379.3.2952.peg

8. Pyridoxine 5-Phosphate Oxidase (PDX5PO), EC 1.4.3.5
   O2 + Pyridoxine 5-phosphate → Hydrogen peroxide + Pyridoxal 5-phosphate  (cytosol)
   Genes: 1169379.3.1876.peg

9. Pyridoxal 5-Phosphate Phosphatase (PYDXPP), EC 3.1.3.74
   H2O + Pyridoxal 5-phosphate → phosphate + Pyridoxal  (cytosol)
   Genes: 1169379.3.889_16.peg

10. Pyridoxal Kinase (PYDXK), EC 2.7.1.35
   ATP + Pyridoxal → ADP + H+ + Pyridoxal 5-phosphate  (cytosol)
   Genes: 1169379.3.1874_11.peg or 1169379.3.2750_11.peg

11. pyridoxine 5-phosphate oxidase (anaerboic (PDX5PO2), EC 1.4.3.5
   NAD+ + Pyridoxine 5-phosphate → H+ + NADH + Pyridoxal 5-phosphate  (cytosol)

12. 4-(phosphonooxy)threonine:NAD oxidoreductase (POTOR)
   NAD+ + O-Phospho-4-hydroxy-L-threonine ⇌ 3-Amino-2-oxopropyl phosphate + CO2 + NADH  (cytosol)
   Genes: WP_000241277.1 or WII_RS12625

13. Pyridoxamine Kinase (PYDAMK), EC 2.7.1.35
   ATP + Pyridoxamine → ADP + H+ + Pyridoxamine 5-phosphate  (cytosol)
   Genes: (WP_000789751.1 or WII_RS05510 or WII_RS01090) or (WII_RS12870 or WP_000241662.1)

14. Pyridoxamine 5-Phosphate Oxidase (PYAM5POr), EC 1.4.3.5
   H2O + O2 + Pyridoxamine 5-phosphate → Hydrogen peroxide + Ammonium + Pyridoxal 5-phosphate  (cytosol)
   Genes: WII_RS05500

15. Pyridoxine Kinase (PYDXNK), EC 2.7.1.35
   ATP + Pyridoxine → ADP + H+ + Pyridoxine 5-phosphate  (cytosol)
   Genes: (WP_000789751.1 or WII_RS05510 or WII_RS01090) or (WP_000241662.1 or WII_RS12870)

Genes: WII_RS12865, WP_000781063.1, WII_RS12625, WP_000241277.1, WII_RS06905, WII_RS04840, WII_RS06910, WII_RS06900, WP_000218480.1, WII_RS22460, 1169379.3.1040.peg, 1169379.3.1876.peg, 1169379.3.2952.peg, 1169379.3.2668_3.peg, 1169379.3.80_6.peg, WII_RS05500, WP_000789751.1, WII_RS05510, WII_RS01090, WII_RS12870, WP_000241662.1, 1169379.3.1874_11.peg, 1169379.3.2750_11.peg, 1169379.3.889_16.peg